One subsystem of KBase model GCF_000024765.1, a genome-scale metabolic model of Halothiobacillus neapolitanus c2: 11 reactions and 13 genes.
The model file names no subsystems; reactions are grouped by the subsystem or pathway that their identifiers have in BiGG, VMH, KEGG or MetaCyc, so a group may be only a fragment of its pathway.

reaction | equation | compartment | EC | gene rule | PMID
5-Amino-2-oxopentanoate:2-oxoglutarate aminotransferase | 2-Oxoglutarate + L-histidinol-phosphate <=> L-Glutamate + imidazole acetol-phosphate | cytosol | 2.6.1.9 | HNEAP_RS03880 and HNEAP_RS06695 | -
1-(5-phospho-D-ribosyl)-ATP:diphosphate phospho-alpha-D-ribosyl-transferase | ATP + PRPP => PPi + H+ + Phosphoribosyl-ATP | cytosol | 2.4.2.17 | HNEAP_RS03870 or HNEAP_RS09995 | -
Phosphoribosyl-ATP pyrophosphohydrolase | H2O + Phosphoribosyl-ATP => PPi + 2 H+ + Phosphoribosyl-AMP | cytosol | 3.6.1.31 | HNEAP_RS00545 and HNEAP_RS00550 | -
1-(5-phospho-D-ribosyl)-AMP 1,6-hydrolase | H2O + Phosphoribosyl-AMP <=> phosphoribosylformiminoaicar-phosphate | cytosol | 3.5.4.19 | HNEAP_RS00545 and HNEAP_RS00550 | -
N-(5'-Phospho-D-ribosylformimino)-5-amino-1- (5''-phospho-D-ribosyl)-4-imidazolecarboxamide ketol-isomerase | H+ + phosphoribosylformiminoaicar-phosphate <=> phosphoribulosylformimino-AICAR-phosphate | cytosol | 5.3.1.16 | HNEAP_RS00535 | -
Imidazole-glycerol-3-phosphate synthase | L-Glutamine + phosphoribulosylformimino-AICAR-phosphate => L-Glutamate + 2 H+ + D-erythro-imidazol-glycerol-phosphate + AICAR | cytosol | 2.4.2.-, 4.1.3.-, 4.3.2.10 | HNEAP_RS00530 and HNEAP_RS00540 | -
D-erythro-1-(Imidazol-4-yl)glycerol 3-phosphate hydro-lyase | D-erythro-imidazol-glycerol-phosphate => H2O + imidazole acetol-phosphate | cytosol | 4.2.1.19 | HNEAP_RS00525 | -
L-Histidinol-phosphate phosphohydrolase | H2O + L-histidinol-phosphate => Phosphate + L-Histidinol | cytosol | 3.1.3.15 | HNEAP_RS06120 | -
L-Histidinol:NAD+ oxidoreductase | NAD + L-Histidinol <=> NADH + H+ + L-Histidinal | cytosol | 1.1.1.23 | HNEAP_RS03875 | -
L-Histidinal:NAD+ oxidoreductase | H2O + NAD + L-Histidinal => NADH + 2 H+ + L-Histidine | cytosol | 1.1.1.23 | HNEAP_RS03875 | -
Imidazole acetaldehyde:NAD+ oxidoreductase | H2O + NAD + Imidazole acetaldehyde => NADH + 2 H+ + 4-Imidazoleacetate | cytosol | 1.2.1.3 | HNEAP_RS11825 | -

Genes: HNEAP_RS03880, HNEAP_RS06695, HNEAP_RS03870, HNEAP_RS09995, HNEAP_RS06120, HNEAP_RS03875, HNEAP_RS00545, HNEAP_RS00550, HNEAP_RS00535, HNEAP_RS00530, HNEAP_RS00540, HNEAP_RS11825, HNEAP_RS00525

Subsystem: Histidine metabolism